Carbon metabolism - Marinobacterium iners
KEGG pathway mgeo01200
Organism: Marinobacterium iners (Prokaryotes > Bacteria > other Gammaproteobacteria > Marinobacterium)
Genes are placed on KEGG's reference pathway by orthology. The organism may not use every step.
Class: Pathway map

Carbon metabolism is the most basic aspect of life. This map presents an overall view of central carbon metabolism, where the number of carbons is shown for each compound denoted by a circle, excluding a cofactor (CoA, CoM, THF, or THMPT) that is replaced by an asterisk. The map contains carbon utilization pathways of glycolysis (map00010), pentose phosphate pathway (map00030), and citrate cycle (map00020), and six known carbon fixation pathways (map00710 and map00720) as well as some pathways of methane metabolism (map00680). The six carbon fixation pathways are: (1) reductive pentose phosphate cycle (Calvin cycle) in plants and cyanobacteria that perform oxygenic photosynthesis, (2) reductive citrate cycle in photosynthetic green sulfur bacteria and some chemolithoautotrophs, (3) 3-hydroxypropionate bi-cycle in photosynthetic green nonsulfur bacteria, two variants of 4-hydroxybutyrate pathways in Crenarchaeota called (4) hydroxypropionate-hydroxybutyrate cycle and (5) dicarboxylate-hydroxybutyrate cycle, and (6) reductive acetyl-CoA pathway in methanogenic bacteria.

Citrate cycle (TCA cycle, Krebs cycle) (module M00009, complete in this genome):
(1) Acetyl-CoA + Oxaloacetate <=> Citrate. Citrate + CoA <=> Acetyl-CoA + H2O + Oxaloacetate (R00351, EC 2.3.3.1, 2.3.3.5). Catalysed by citrate synthase: gltA (CFI10_10910); 2-methylcitrate synthase: CFI10_08860.
(2) Citrate => Isocitrate. Citrate <=> cis-Aconitate + H2O (R01325, EC 4.2.1.3). Catalysed by aconitate hydratase 2 / 2-methylisocitrate dehydratase: acnB (CFI10_10315); aconitate hydratase A / 2-methylisocitrate dehydratase: acnA (CFI10_15275). Then: Isocitrate <=> cis-Aconitate + H2O (R01900, EC 4.2.1.3). Catalysed by aconitate hydratase 2 / 2-methylisocitrate dehydratase: acnB; aconitate hydratase A / 2-methylisocitrate dehydratase: acnA. Alternatively: Citrate <=> Isocitrate (R01324, EC 4.2.1.3). Catalysed by aconitate hydratase 2 / 2-methylisocitrate dehydratase: acnB; aconitate hydratase A / 2-methylisocitrate dehydratase: acnA.
(3) Isocitrate => 2-Oxoglutarate. Isocitrate + NADP+ <=> Oxalosuccinate + NADPH + H+ (R01899, EC 1.1.1.42). Catalysed by isocitrate dehydrogenase: CFI10_09180. Then: Oxalosuccinate <=> 2-Oxoglutarate + CO2 (R00268, EC 1.1.1.42). Catalysed by isocitrate dehydrogenase: CFI10_09180. Alternatively: Isocitrate + NADP+ <=> 2-Oxoglutarate + CO2 + NADPH + H+ (R00267, EC 1.1.1.42). Catalysed by isocitrate dehydrogenase: CFI10_09180.
(4) 2-Oxoglutarate + Enzyme N6-(lipoyl)lysine => [Dihydrolipoyllysine-residue succinyltransferase] S-succinyldihydrolipoyllysine. 2-Oxoglutarate + Thiamin diphosphate <=> 3-Carboxy-1-hydroxypropyl-ThPP + CO2 (R00621, EC 1.2.4.2). Catalysed by 2-oxoglutarate dehydrogenase E1 component: CFI10_10880. Then: 3-Carboxy-1-hydroxypropyl-ThPP + Enzyme N6-(lipoyl)lysine <=> [Dihydrolipoyllysine-residue succinyltransferase] S-succinyldihydrolipoyllysine + Thiamin diphosphate (R03316, EC 1.2.4.2). Catalysed by 2-oxoglutarate dehydrogenase E1 component: CFI10_10880. Alternatively: 2-Oxoglutarate + Enzyme N6-(lipoyl)lysine <=> [Dihydrolipoyllysine-residue succinyltransferase] S-succinyldihydrolipoyllysine + CO2 (R01700, EC 1.2.4.2). Catalysed by 2-oxoglutarate dehydrogenase E1 component: CFI10_10880.
(5) [Dihydrolipoyllysine-residue succinyltransferase] S-succinyldihydrolipoyllysine => Succinyl-CoA + Enzyme N6-(dihydrolipoyl)lysine. Succinyl-CoA + Enzyme N6-(dihydrolipoyl)lysine <=> CoA + [Dihydrolipoyllysine-residue succinyltransferase] S-succinyldihydrolipoyllysine (R02570, EC 2.3.1.61). Catalysed by 2-oxoglutarate dehydrogenase E2 component (dihydrolipoamide succinyltransferase): CFI10_10875.
(6) Enzyme N6-(dihydrolipoyl)lysine => Enzyme N6-(lipoyl)lysine. Enzyme N6-(dihydrolipoyl)lysine + NAD+ <=> Enzyme N6-(lipoyl)lysine + NADH + H+ (R07618, EC 1.8.1.4). Catalysed by dihydrolipoyl dehydrogenase: lpdA (CFI10_10870), CFI10_12165.
(7) Succinyl-CoA <=> Succinate. ATP + Succinate + CoA <=> ADP + Orthophosphate + Succinyl-CoA (R00405, EC 6.2.1.5). Catalysed by succinyl-CoA synthetase alpha subunit: CFI10_10860; succinyl-CoA synthetase beta subunit: CFI10_10865. Alternatively: Succinyl-CoA + Acetate <=> Acetyl-CoA + Succinate (R10343, EC 2.8.3.18). Catalysed by succinyl-CoA:acetate CoA-transferase: CFI10_15260.
(8) Succinate <=> Fumarate. Quinone + Succinate <=> Hydroquinone + Fumarate (R02164, EC 1.3.5.1). Catalysed by succinate dehydrogenase flavoprotein subunit: CFI10_10895; succinate dehydrogenase iron-sulfur subunit: sdhB (CFI10_10890); succinate dehydrogenase cytochrome b subunit: sdhC (CFI10_10905); succinate dehydrogenase membrane anchor subunit: sdhD (CFI10_10900).
(9) Fumarate <=> (S)-Malate. (S)-Malate <=> Fumarate + H2O (R01082, EC 4.2.1.2). Catalysed by fumarate hydratase, class I: CFI10_03515; fumarate hydratase, class II: aspA (CFI10_15110).
(10) (S)-Malate => Oxaloacetate. (S)-Malate + NAD+ <=> Oxaloacetate + NADH + H+ (R00342, EC 1.1.1.37). Catalysed by malate dehydrogenase: CFI10_08360. Alternatively: (S)-Malate + Quinone <=> Oxaloacetate + Hydroquinone (R00361, EC 1.1.5.4). Catalysed by malate dehydrogenase (quinone): mqo (CFI10_11755).

Methylcitrate cycle (module M00982, complete in this genome):
(1) Oxaloacetate + Propanoyl-CoA <=> 2-Methylcitrate. 2-Methylcitrate + CoA <=> Propanoyl-CoA + Oxaloacetate + H2O (R00931, EC 2.3.3.5). Catalysed by 2-methylcitrate synthase: CFI10_08860.
(2) 2-Methylcitrate => 2-Methyl-trans-aconitate. 2-Methylcitrate <=> 2-Methyl-trans-aconitate + H2O (R11263, EC 4.2.1.117). Catalysed by 2-methylcitrate dehydratase (2-methyl-trans-aconitate forming): CFI10_08865.
(3) 2-Methyl-trans-aconitate <=> (Z)-But-2-ene-1,2,3-tricarboxylate (R11264, EC 5.3.3.-). Catalysed by 2-methylaconitate isomerase: prpF (CFI10_08870).
(4) (Z)-But-2-ene-1,2,3-tricarboxylate <=> (2S,3R)-3-Hydroxybutane-1,2,3-tricarboxylate. (2S,3R)-3-Hydroxybutane-1,2,3-tricarboxylate <=> (Z)-But-2-ene-1,2,3-tricarboxylate + H2O (R04425, EC 4.2.1.99). Catalysed by aconitate hydratase 2 / 2-methylisocitrate dehydratase: acnB; aconitate hydratase A / 2-methylisocitrate dehydratase: acnA.
(5) (2S,3R)-3-Hydroxybutane-1,2,3-tricarboxylate <=> Succinate. (2S,3R)-3-Hydroxybutane-1,2,3-tricarboxylate <=> Pyruvate + Succinate (R00409, EC 4.1.3.30). Catalysed by isocitrate/methylisocitrate lyase: CFI10_09050; methylisocitrate lyase: CFI10_08855.
(6) Succinate <=> Fumarate. Reaction R02164 (CFI10_10895, sdhB, sdhC, sdhD), as in step 8 of module M00009.
(7) Fumarate <=> (S)-Malate. Reaction R01082 (CFI10_03515, aspA), as in step 9 of module M00009.
(8) (S)-Malate => Oxaloacetate. Reaction R00342 (CFI10_08360), as in step 10 of module M00009. Alternatively: Reaction R00361 (mqo), as in step 10 of module M00009.

Glycolysis, core module involving three-carbon compounds (module M00002, complete in this genome):
(1) Glycerone phosphate <=> D-Glyceraldehyde 3-phosphate. D-Glyceraldehyde 3-phosphate <=> Glycerone phosphate (R01015, EC 5.3.1.1). Catalysed by triosephosphate isomerase (TIM): CFI10_16825.
(2) D-Glyceraldehyde 3-phosphate <=> 3-Phospho-D-glyceroyl phosphate. D-Glyceraldehyde 3-phosphate + Orthophosphate + NAD+ <=> 3-Phospho-D-glyceroyl phosphate + NADH + H+ (R01061, EC 1.2.1.12). Catalysed by glyceraldehyde 3-phosphate dehydrogenase (phosphorylating): gap (CFI10_08695), gap (CFI10_09410).
(3) 3-Phospho-D-glyceroyl phosphate <=> 3-Phospho-D-glycerate. ATP + 3-Phospho-D-glycerate <=> ADP + 3-Phospho-D-glyceroyl phosphate (R01512, EC 2.7.2.3). Catalysed by phosphoglycerate kinase: pgk (CFI10_17945).
(4) 3-Phospho-D-glycerate <=> 2-Phospho-D-glycerate. 2-Phospho-D-glycerate <=> 3-Phospho-D-glycerate (R01518, EC 5.4.2.12). Catalysed by 2,3-bisphosphoglycerate-independent phosphoglycerate mutase: CFI10_18625.
(5) 2-Phospho-D-glycerate <=> Phosphoenolpyruvate. 2-Phospho-D-glycerate <=> Phosphoenolpyruvate + H2O (R00658, EC 4.2.1.11). Catalysed by enolase 1/2/3: CFI10_15910.
(6) Phosphoenolpyruvate => Pyruvate. ATP + Pyruvate <=> ADP + Phosphoenolpyruvate (R00200, EC 2.7.1.40). Catalysed by pyruvate kinase: pyk (CFI10_00805).

Pentose phosphate pathway, non-oxidative phase, fructose-6P => ribose-5P (module M00007, complete in this genome):
(1) D-Fructose 6-phosphate + D-Glyceraldehyde 3-phosphate <=> D-Erythrose 4-phosphate + D-Xylulose 5-phosphate (R01067, EC 2.2.1.1). Catalysed by transketolase: tkt (CFI10_17955).
(2) D-Erythrose 4-phosphate + D-Fructose 6-phosphate <=> Sedoheptulose 7-phosphate + D-Glyceraldehyde 3-phosphate. Sedoheptulose 7-phosphate + D-Glyceraldehyde 3-phosphate <=> D-Erythrose 4-phosphate + D-Fructose 6-phosphate (R08575, EC 2.2.1.2). Catalysed by transaldolase: tal (CFI10_11405).
(3) Sedoheptulose 7-phosphate + D-Glyceraldehyde 3-phosphate <=> D-Ribose 5-phosphate + D-Xylulose 5-phosphate (R01641, EC 2.2.1.1). Catalysed by transketolase: tkt.
(4) D-Xylulose 5-phosphate <=> D-Ribulose 5-phosphate. D-Ribulose 5-phosphate <=> D-Xylulose 5-phosphate (R01529, EC 5.1.3.1). Catalysed by ribulose-phosphate 3-epimerase: CFI10_03255.
(5) D-Ribulose 5-phosphate <=> D-Ribose 5-phosphate. D-Ribose 5-phosphate <=> D-Ribulose 5-phosphate (R01056, EC 5.3.1.6). Catalysed by ribose 5-phosphate isomerase A: CFI10_00850.

Glyoxylate cycle (module M00012, complete in this genome):
(1) Acetyl-CoA + Oxaloacetate <=> Citrate. Reaction R00351 (gltA, CFI10_08860), as in step 1 of module M00009.
(2) Citrate => cis-Aconitate. Reaction R01325 (acnB, acnA), as in step 2 of module M00009.
(3) cis-Aconitate => Isocitrate. Reaction R01900 (acnB, acnA), as in step 2 of module M00009.
(4) Isocitrate => Glyoxylate. Isocitrate <=> Succinate + Glyoxylate (R00479, EC 4.1.3.1). Catalysed by isocitrate/methylisocitrate lyase: CFI10_09050.
(5) Acetyl-CoA + Glyoxylate <=> (S)-Malate. (S)-Malate + CoA <=> Acetyl-CoA + H2O + Glyoxylate (R00472, EC 2.3.3.9). Catalysed by malate synthase: CFI10_17330.
(6) (S)-Malate <=> Oxaloacetate. Reaction R00342 (CFI10_08360), as in step 10 of module M00009.

Glycine cleavage system (module M00621, complete in this genome):
(1) Glycine + Lipoylprotein <=> [Protein]-S8-aminomethyldihydrolipoyllysine + CO2 (R03425, EC 1.4.4.2). Catalysed by glycine cleavage system P protein (glycine dehydrogenase): gcvP (CFI10_13550).
(2) [Protein]-S8-aminomethyldihydrolipoyllysine + Tetrahydrofolate <=> Dihydrolipoylprotein + 5,10-Methylenetetrahydrofolate + Ammonia (R04125, EC 2.1.2.10). Catalysed by glycine cleavage system T protein (aminomethyltransferase): gcvT (CFI10_01050).
(3) Dihydrolipoylprotein => Lipoylprotein. Dihydrolipoylprotein + NAD+ <=> Lipoylprotein + NADH + H+ (R03815, EC 1.8.1.4). Catalysed by dihydrolipoyl dehydrogenase: lpdA, CFI10_12165.
(4) From the substrate of step 2: Glycine + Tetrahydrofolate => Ammonia + 5,10-Methylenetetrahydrofolate. Glycine + Tetrahydrofolate + NAD+ <=> 5,10-Methylenetetrahydrofolate + Ammonia + CO2 + NADH + H+ (R01221, EC 1.4.1.27). Catalysed by glycine cleavage system P protein (glycine dehydrogenase): gcvP; dihydrolipoyl dehydrogenase: lpdA, CFI10_12165; glycine cleavage system T protein (aminomethyltransferase): gcvT; glycine cleavage system H protein: gcvH (CFI10_01055).

Serine biosynthesis, glycerate-3P => serine (module M00020, complete in this genome):
(1) 3-Phospho-D-glycerate => 3-Phosphonooxypyruvate. 3-Phospho-D-glycerate + NAD+ <=> 3-Phosphonooxypyruvate + NADH + H+ (R01513, EC 1.1.1.95). Catalysed by D-3-phosphoglycerate dehydrogenase / 2-oxoglutarate reductase: CFI10_17315.
(2) 3-Phosphonooxypyruvate => O-Phospho-L-serine. O-Phospho-L-serine + 2-Oxoglutarate <=> 3-Phosphonooxypyruvate + L-Glutamate (R04173, EC 2.6.1.52). Catalysed by phosphoserine aminotransferase: CFI10_05730.
(3) O-Phospho-L-serine => L-Serine. O-Phospho-L-serine + H2O <=> L-Serine + Orthophosphate (R00582, EC 3.1.3.3). Catalysed by phosphoserine phosphatase: serB (CFI10_15505); phosphoserine / homoserine phosphotransferase: thrH (CFI10_08830).

Pyruvate oxidation, pyruvate => acetyl-CoA (module M00307, complete in this genome):
(1) Pyruvate + Thiamin diphosphate => 2-(alpha-Hydroxyethyl)thiamine diphosphate. Pyruvate + Thiamin diphosphate <=> 2-(alpha-Hydroxyethyl)thiamine diphosphate + CO2 (R00014, EC 1.2.4.1). Catalysed by pyruvate dehydrogenase E1 component: aceE (CFI10_05800).
(2) 2-(alpha-Hydroxyethyl)thiamine diphosphate + Enzyme N6-(lipoyl)lysine <=> [Dihydrolipoyllysine-residue acetyltransferase] S-acetyldihydrolipoyllysine + Thiamin diphosphate (R03270, EC 1.2.4.1). Catalysed by pyruvate dehydrogenase E1 component: aceE.
(3) [Dihydrolipoyllysine-residue acetyltransferase] S-acetyldihydrolipoyllysine => Acetyl-CoA + Enzyme N6-(dihydrolipoyl)lysine. Acetyl-CoA + Enzyme N6-(dihydrolipoyl)lysine <=> CoA + [Dihydrolipoyllysine-residue acetyltransferase] S-acetyldihydrolipoyllysine (R02569, EC 2.3.1.12). Catalysed by pyruvate dehydrogenase E2 component (dihydrolipoyllysine-residue acetyltransferase): CFI10_05805.
Alternative to steps 1-3: Pyruvate => Acetyl-CoA. Pyruvate + CoA + NAD+ <=> Acetyl-CoA + CO2 + NADH + H+ (R00209, EC 1.2.1.104). Catalysed by pyruvate dehydrogenase E1 component: aceE; dihydrolipoyl dehydrogenase: lpdA, CFI10_12165; pyruvate dehydrogenase E2 component (dihydrolipoyllysine-residue acetyltransferase): CFI10_05805. Alternatively: 2 Reduced ferredoxin + Acetyl-CoA + CO2 + 2 H+ <=> 2 Oxidized ferredoxin + Pyruvate + CoA (R01196, EC 1.2.7.1). Catalysed by pyruvate-ferredoxin/flavodoxin oxidoreductase: nifJ (CFI10_15330). Alternatively: Pyruvate + CoA + Oxidized flavodoxin <=> Acetyl-CoA + CO2 + Reduced flavodoxin (R10866, EC 1.2.8.1). Catalysed by pyruvate-ferredoxin/flavodoxin oxidoreductase: nifJ.
(4) Enzyme N6-(dihydrolipoyl)lysine => Enzyme N6-(lipoyl)lysine. Reaction R07618 (lpdA, CFI10_12165), as in step 6 of module M00009.

Cysteine biosynthesis, serine => cysteine (module M00021, complete in this genome):
(1) L-Serine => O-Acetyl-L-serine. L-Serine + Acetyl-CoA <=> O-Acetyl-L-serine + CoA (R00586, EC 2.3.1.30). Catalysed by serine O-acetyltransferase: cysE (CFI10_14240).
(2) O-Acetyl-L-serine + Hydrogen sulfide => L-Cysteine. O-Acetyl-L-serine + Hydrogen sulfide <=> L-Cysteine + Acetate (R00897, EC 2.5.1.47). Catalysed by cysteine synthase: cysK (CFI10_06735).

Phosphate acetyltransferase-acetate kinase pathway, acetyl-CoA => acetate (module M00579, complete in this genome):
(1) Acetyl-CoA <=> Acetyl phosphate. Acetyl-CoA + Orthophosphate <=> CoA + Acetyl phosphate (R00230, EC 2.3.1.8). Catalysed by phosphate acetyltransferase: CFI10_05255.
(2) Acetyl phosphate <=> Acetate. ATP + Acetate <=> ADP + Acetyl phosphate (R00315, EC 2.7.2.1). Catalysed by acetate kinase: CFI10_05250.

Reductive pentose phosphate cycle (Calvin cycle) (module M00165, partly present):
(1) CO2 + D-Ribulose 1,5-bisphosphate => 3-Phospho-D-glycerate. Reaction R00024. No gene is listed for this step.
(2) 3-Phospho-D-glycerate <=> 3-Phospho-D-glyceroyl phosphate. Reaction R01512 (pgk), as in step 3 of module M00002.
(3) 3-Phospho-D-glyceroyl phosphate <=> D-Glyceraldehyde 3-phosphate. Reaction R01061 (gap), as in step 2 of module M00002.
(4) D-Glyceraldehyde 3-phosphate <=> Glycerone phosphate. Reaction R01015 (CFI10_16825), as in step 1 of module M00002.
(5) D-Glyceraldehyde 3-phosphate + Glycerone phosphate <=> D-Fructose 1,6-bisphosphate. D-Fructose 1,6-bisphosphate <=> Glycerone phosphate + D-Glyceraldehyde 3-phosphate (R01068, EC 4.1.2.13). Catalysed by fructose-bisphosphate aldolase, class II: CFI10_17940.
(6) D-Fructose 1,6-bisphosphate => D-Fructose 6-phosphate. D-Fructose 1,6-bisphosphate + H2O <=> D-Fructose 6-phosphate + Orthophosphate (R00762, EC 3.1.3.11). Catalysed by fructose-1,6-bisphosphatase I: CFI10_05395.
(7) D-Fructose 6-phosphate + D-Glyceraldehyde 3-phosphate <=> D-Erythrose 4-phosphate + D-Xylulose 5-phosphate. Reaction R01067 (tkt), as in step 1 of module M00007.
(8) D-Erythrose 4-phosphate + Glycerone phosphate => Sedoheptulose 1,7-bisphosphate. Sedoheptulose 1,7-bisphosphate <=> Glycerone phosphate + D-Erythrose 4-phosphate (R01829, EC 4.1.2.13). Catalysed by fructose-bisphosphate aldolase, class II: CFI10_17940.
(9) From the product of step 7: D-Erythrose 4-phosphate + D-Fructose 6-phosphate <=> Sedoheptulose 7-phosphate + D-Glyceraldehyde 3-phosphate. Reaction R08575 (tal), as in step 2 of module M00007.
(10) From the product of step 8: Sedoheptulose 1,7-bisphosphate => Sedoheptulose 7-phosphate. Reaction R01845. No gene is listed for this step.
(11) Sedoheptulose 7-phosphate + D-Glyceraldehyde 3-phosphate <=> D-Ribose 5-phosphate + D-Xylulose 5-phosphate. Reaction R01641 (tkt), as in step 3 of module M00007.
(12) D-Ribose 5-phosphate <=> D-Ribulose 5-phosphate. Reaction R01056 (CFI10_00850), as in step 5 of module M00007.
(13) From the product of step 11: D-Xylulose 5-phosphate <=> D-Ribulose 5-phosphate. Reaction R01529 (CFI10_03255), as in step 4 of module M00007.
(14) D-Ribulose 5-phosphate => D-Ribulose 1,5-bisphosphate. Reaction R01523. No gene is listed for this step.

Dicarboxylate-hydroxybutyrate cycle (module M00374, partly present):
(1) Acetyl-CoA <=> Pyruvate. Reaction R01196 (nifJ), as in the alternative to steps 1-3 of module M00307.
(2) Pyruvate => Phosphoenolpyruvate. ATP + Pyruvate + H2O <=> AMP + Phosphoenolpyruvate + Orthophosphate (R00199, EC 2.7.9.2). Catalysed by pyruvate, water dikinase: CFI10_08935.
(3) Phosphoenolpyruvate => Oxaloacetate. Orthophosphate + Oxaloacetate <=> H2O + Phosphoenolpyruvate + CO2 (R00345, EC 4.1.1.31). Catalysed by phosphoenolpyruvate carboxylase: CFI10_05235.
(4) Oxaloacetate <=> (S)-Malate. Reaction R00342 (CFI10_08360), as in step 10 of module M00009.
(5) (S)-Malate <=> Fumarate. Reaction R01082 (CFI10_03515, aspA), as in step 9 of module M00009.
(6) Fumarate <=> Succinate. Reaction R02164 (CFI10_10895, sdhB, sdhC, sdhD), as in step 8 of module M00009.
(7) Succinate <=> Succinyl-CoA. Reaction R00405 (CFI10_10860, CFI10_10865), as in step 7 of module M00009.
(8) Succinyl-CoA => Succinate semialdehyde. Reaction R09280. No gene is listed for this step.
(9) Succinate semialdehyde <=> 4-Hydroxybutanoic acid. Reaction R09281. No gene is listed for this step.
(10) 4-Hydroxybutanoic acid => 4-Hydroxybutyryl-CoA. Reaction R09279. No gene is listed for this step.
(11) 4-Hydroxybutyryl-CoA <=> Crotonoyl-CoA. 4-Hydroxybutyryl-CoA <=> Crotonoyl-CoA + H2O (R10782, EC 4.2.1.120). Catalysed by 4-hydroxybutyryl-CoA dehydratase / vinylacetyl-CoA-Delta-isomerase: CFI10_04675.
(12) Crotonoyl-CoA <=> (S)-3-Hydroxybutanoyl-CoA. Reaction R03026. No gene is listed for this step.
(13) (S)-3-Hydroxybutanoyl-CoA <=> Acetoacetyl-CoA. (S)-3-Hydroxybutanoyl-CoA + NAD+ <=> Acetoacetyl-CoA + NADH + H+ (R01975, EC 1.1.1.35). Catalysed by 3-hydroxyacyl-CoA dehydrogenase: CFI10_10045.
(14) Acetoacetyl-CoA <=> Acetyl-CoA. 2 Acetyl-CoA <=> CoA + Acetoacetyl-CoA (R00238, EC 2.3.1.9). Catalysed by acetyl-CoA C-acetyltransferase: CFI10_03930, CFI10_10050, CFI10_12815, CFI10_16750.

Glycolysis (Embden-Meyerhof pathway), glucose => pyruvate (module M00001, partly present):
(1) alpha-D-Glucose => alpha-D-Glucose 6-phosphate. Reaction R01786 or R02189 or R09085. No gene is listed for this step.
(2) alpha-D-Glucose 6-phosphate <=> D-Fructose 6-phosphate (R13199, EC 5.3.1.9). Catalysed by glucose-6-phosphate isomerase: CFI10_10545.
(3) D-Fructose 6-phosphate => D-Fructose 1,6-bisphosphate. ATP + D-Fructose 6-phosphate <=> ADP + D-Fructose 1,6-bisphosphate (R00756, EC 2.7.1.11). Catalysed by 6-phosphofructokinase 1: pfkA (CFI10_18700).
(4) D-Fructose 1,6-bisphosphate <=> Glycerone phosphate + D-Glyceraldehyde 3-phosphate. Reaction R01068 (CFI10_17940), as in step 5 of module M00165.
(5) Glycerone phosphate <=> D-Glyceraldehyde 3-phosphate. Reaction R01015 (CFI10_16825), as in step 1 of module M00002.
(6) D-Glyceraldehyde 3-phosphate <=> 3-Phospho-D-glyceroyl phosphate. Reaction R01061 (gap), as in step 2 of module M00002.
(7) 3-Phospho-D-glyceroyl phosphate <=> 3-Phospho-D-glycerate. Reaction R01512 (pgk), as in step 3 of module M00002.
(8) 3-Phospho-D-glycerate <=> 2-Phospho-D-glycerate. Reaction R01518 (CFI10_18625), as in step 4 of module M00002.
(9) 2-Phospho-D-glycerate <=> Phosphoenolpyruvate. Reaction R00658 (CFI10_15910), as in step 5 of module M00002.
(10) Phosphoenolpyruvate => Pyruvate. Reaction R00200 (pyk), as in step 6 of module M00002.

Photorespiration (module M00532, partly present):
(1) D-Ribulose 1,5-bisphosphate => 2-Phosphoglycolate + 3-Phospho-D-glycerate. Reaction R03140. No gene is listed for this step.
(2) 2-Phosphoglycolate => Glycolate. Reaction R01334. No gene is listed for this step.
(3) Glycolate + Oxygen => Glyoxylate + Hydrogen peroxide. Reaction R00475. No gene is listed for this step.
(4) Hydrogen peroxide => Oxygen. Reaction R00009. No gene is listed for this step.
(5) From the product of step 3: Glyoxylate + L-Glutamate => 2-Oxoglutarate + Glycine. Glycine + 2-Oxoglutarate <=> Glyoxylate + L-Glutamate (R00372, EC 2.6.1.44). Catalysed by alanine-glyoxylate transaminase / serine-glyoxylate transaminase / serine-pyruvate transaminase: CFI10_09500.
Alternative to step 5: Glyoxylate => Glycine. L-Alanine + Glyoxylate <=> Pyruvate + Glycine (R00369, EC 2.6.1.44). Catalysed by alanine-glyoxylate transaminase / serine-glyoxylate transaminase / serine-pyruvate transaminase: CFI10_09500.
(6) Glycine => L-Serine. 5,10-Methylenetetrahydrofolate + Glycine + H2O <=> Tetrahydrofolate + L-Serine (R00945, EC 2.1.2.1). Catalysed by glycine hydroxymethyltransferase: glyA (CFI10_16355).
(7) L-Serine + Glyoxylate <=> Hydroxypyruvate + Glycine (R00588, EC 2.6.1.45). Catalysed by alanine-glyoxylate transaminase / serine-glyoxylate transaminase / serine-pyruvate transaminase: CFI10_09500.
(8) Hydroxypyruvate => D-Glycerate. Reaction R01388 or R01392. No gene is listed for this step.
(9) D-Glycerate => 3-Phospho-D-glycerate. ATP + D-Glycerate <=> ADP + 3-Phospho-D-glycerate (R01514, EC 2.7.1.31). Catalysed by D-glycerate 3-kinase: CFI10_15105.
(10) From the product of step 7: Glycine => Ammonia. Reaction R01221 (gcvP, lpdA, CFI10_12165, gcvT, gcvH), as in step 4 of module M00621.

Further reactions:
Acetyl-CoA => Malonyl-CoA. ATP + Acetyl-CoA + HCO3- <=> ADP + Orthophosphate + Malonyl-CoA (R00742, EC 6.4.1.2). Catalysed by acetyl-CoA carboxylase, biotin carboxylase subunit: accC (CFI10_05340); acetyl-CoA carboxylase carboxyl transferase subunit alpha: accA (CFI10_15925); acetyl-CoA carboxylase biotin carboxyl carrier protein: accB (CFI10_05345).
Acetoacetyl-CoA <=> (R)-3-Hydroxybutanoyl-CoA. (R)-3-Hydroxybutanoyl-CoA + NADP+ <=> Acetoacetyl-CoA + NADPH + H+ (R01977, EC 1.1.1.36). Catalysed by acetoacetyl-CoA reductase: CFI10_13895.
(R)-3-Hydroxybutanoyl-CoA <=> Crotonoyl-CoA. (R)-3-Hydroxybutanoyl-CoA <=> Crotonoyl-CoA + H2O (R03027, EC 4.2.1.55). Catalysed by 3-hydroxybutyryl-CoA dehydratase: CFI10_08210.
Acetate => Acetyl-CoA. ATP + Acetate + CoA <=> AMP + Diphosphate + Acetyl-CoA (R00235, EC 6.2.1.1). Catalysed by acetyl-CoA synthetase: acs (CFI10_02695), CFI10_08175, CFI10_12740.
10-Formyltetrahydrofolate => 5,10-Methenyltetrahydrofolate. 5,10-Methenyltetrahydrofolate + H2O <=> 10-Formyltetrahydrofolate + H+ (R01655, EC 3.5.4.9). Catalysed by methylenetetrahydrofolate dehydrogenase (NADP+) / methenyltetrahydrofolate cyclohydrolase: CFI10_10240.
5,10-Methenyltetrahydrofolate => 5,10-Methylenetetrahydrofolate. 5,10-Methylenetetrahydrofolate + NADP+ <=> 5,10-Methenyltetrahydrofolate + NADPH (R01220, EC 1.5.1.5). Catalysed by methylenetetrahydrofolate dehydrogenase (NADP+) / methenyltetrahydrofolate cyclohydrolase: CFI10_10240.
3-Oxopropanoate => Acetyl-CoA. 3-Oxopropanoate + CoA + NAD+ <=> Acetyl-CoA + CO2 + NADH + H+ (R00705, EC 1.2.1.18, 1.2.1.27). Catalysed by malonate-semialdehyde dehydrogenase (acetylating) / methylmalonate-semialdehyde dehydrogenase: mmsA (CFI10_00970), mmsA (CFI10_03635), mmsA (CFI10_08330).
3-Oxopropanoate => Acetyl-CoA. 3-Oxopropanoate + CoA + NADP+ <=> Acetyl-CoA + CO2 + NADPH + H+ (R00706, EC 1.2.1.18). Catalysed by malonate-semialdehyde dehydrogenase (acetylating) / methylmalonate-semialdehyde dehydrogenase: mmsA.
Oxaloacetate => Phosphoenolpyruvate. ATP + Oxaloacetate <=> ADP + Phosphoenolpyruvate + CO2 (R00341, EC 4.1.1.49). Catalysed by phosphoenolpyruvate carboxykinase (ATP): CFI10_00910.
(S)-Malate <=> Pyruvate + CO2. (S)-Malate + NADP+ <=> Pyruvate + CO2 + NADPH + H+ (R00216, EC 1.1.1.40). Catalysed by malate dehydrogenase (oxaloacetate-decarboxylating)(NADP+): CFI10_17210.
D-Ribose 5-phosphate <=> 5-Phospho-alpha-D-ribose 1-diphosphate. ATP + D-Ribose 5-phosphate <=> AMP + 5-Phospho-alpha-D-ribose 1-diphosphate (R01049, EC 2.7.6.1). Catalysed by ribose-phosphate pyrophosphokinase: CFI10_03680, CFI10_15460.
Crotonoyl-CoA => Butanoyl-CoA. Butanoyl-CoA + NAD+ <=> Crotonoyl-CoA + NADH + H+ (R01171, EC 1.3.1.44). Catalysed by enoyl-[acyl-carrier protein] reductase / trans-2-enoyl-CoA reductase (NAD+): CFI10_08235.
(S)-3-Hydroxybutanoyl-CoA <=> Acetoacetyl-CoA. (S)-3-Hydroxybutanoyl-CoA + NADP+ <=> Acetoacetyl-CoA + NADPH + H+ (R01976, EC 1.1.1.157). Catalysed by 3-hydroxybutyryl-CoA dehydrogenase: paaC (CFI10_09770).
2-Oxoglutarate => Succinyl-CoA. 2-Oxoglutarate + CoA + NAD+ <=> Succinyl-CoA + CO2 + NADH + H+ (R08549, EC 1.2.1.105). Catalysed by 2-oxoglutarate dehydrogenase E1 component: CFI10_10880; dihydrolipoyl dehydrogenase: lpdA, CFI10_12165; 2-oxoglutarate dehydrogenase E2 component (dihydrolipoamide succinyltransferase): CFI10_10875.
alpha-D-Glucose 6-phosphate <=> beta-D-Fructose 6-phosphate (R02740, EC 5.3.1.9). Catalysed by glucose-6-phosphate isomerase: CFI10_10545.
L-Serine => Ammonia + Pyruvate. L-Serine <=> Pyruvate + Ammonia (R00220, EC 4.3.1.19). Catalysed by threonine dehydratase: ilvA (CFI10_00845).
Formaldehyde => Formate. S-Formylglutathione + H2O <=> Formate + Glutathione (R00527, EC 3.1.2.12). Catalysed by S-formylglutathione hydrolase: fghA (CFI10_17865).
Formaldehyde => Formate. S-(Hydroxymethyl)glutathione + NAD+ <=> S-Formylglutathione + NADH + H+ (R06983, EC 1.1.1.284). Catalysed by S-(hydroxymethyl)glutathione dehydrogenase / alcohol dehydrogenase: CFI10_17860.

Modules complete in this genome:
Serine biosynthesis, glycerate-3P => serine (M00020)
Cysteine biosynthesis, serine => cysteine (M00021)
Citrate cycle, first carbon oxidation, oxaloacetate => 2-oxoglutarate (M00010)
Citrate cycle, second carbon oxidation, 2-oxoglutarate => oxaloacetate (M00011)
Glyoxylate cycle (M00012)
Glycolysis, core module involving three-carbon compounds (M00002)
PRPP biosynthesis, ribose-5P => PRPP (M00005)
Pentose phosphate pathway, non-oxidative phase, fructose-6P => ribose-5P (M00007)
Citrate cycle (TCA cycle, Krebs cycle) (M00009)
Glycine cleavage system (M00621)
Phosphate acetyltransferase-acetate kinase pathway, acetyl-CoA => acetate (M00579)
CAM (Crassulacean acid metabolism), dark (M00168)
Pyruvate oxidation, pyruvate => acetyl-CoA (M00307)
Methylcitrate cycle (M00982)
